# Biosynthesis of amino acids - Aeromonas schubertii
KEGG pathway asr01230
Organism: Aeromonas schubertii (Prokaryotes > Bacteria > other Gammaproteobacteria > Aeromonas)
The steps and any description are KEGG's general ones. This genome's genes are matched to them by orthology.
Only part of this genome's gene assignments is listed here.
Class: Pathway map

This map presents a modular architecture of the biosynthesis pathways of twenty amino acids, which may be viewed as consisting of the core part and its extensions. The core part is the KEGG module for conversion of three-carbon compounds from glyceraldehyde-3P to pyruvate, together with the pathways around serine and glycine. This KEGG module is the most conserved one in the KEGG MODULE database and is found in almost all the completely sequenced genomes. The extensions are the pathways containing the reaction modules RM001, RM033, RM032, and RM002 for biosynthesis of branched-chain amino acids (left) and basic amino acids (bottom), and the pathways for biosynthesis of histidine and aromatic amino acids (top right). It is interesting to note that the so-called essential amino acids that cannot be synthesized in human and other organisms generally appear in these extensions. Furthermore, the bottom extension of basic amino acids appears to be most divergent containing multiple pathways for lysine biosynthesis and multiple gene sets for arginine biosynthesis.

Valine/isoleucine biosynthesis, pyruvate => valine / 2-oxobutanoate => isoleucine (module M00019, complete in this genome)
1. Pyruvate => (S)-2-Acetolactate. (S)-2-Acetolactate + CO2 <=> 2 Pyruvate (R00226, EC 2.2.1.6). Catalysed by acetolactate synthase I/II/III large subunit: ilvG (WL1483_1907), budB (WL1483_1976), ilvI (WL1483_248); acetolactate synthase I/III small subunit: ilvH (WL1483_218); acetolactate synthase II small subunit: ilvM (WL1483_3006).
2. (S)-2-Acetolactate <=> 3-Hydroxy-3-methyl-2-oxobutanoic acid (R05071, EC 1.1.1.86). Catalysed by ketol-acid reductoisomerase: ilvC (WL1483_4).
3. 3-Hydroxy-3-methyl-2-oxobutanoic acid => (R)-2,3-Dihydroxy-3-methylbutanoate. (R)-2,3-Dihydroxy-3-methylbutanoate + NADP+ <=> 3-Hydroxy-3-methyl-2-oxobutanoic acid + NADPH + H+ (R04440, EC 1.1.1.86). Catalysed by ketol-acid reductoisomerase: ilvC.
Alternative to steps 2-3: (S)-2-Acetolactate => (R)-2,3-Dihydroxy-3-methylbutanoate. (R)-2,3-Dihydroxy-3-methylbutanoate + NADP+ <=> (S)-2-Acetolactate + NADPH + H+ (R04439, EC 1.1.1.86). Catalysed by ketol-acid reductoisomerase: ilvC.
4. (R)-2,3-Dihydroxy-3-methylbutanoate => 3-Methyl-2-oxobutanoic acid. (R)-2,3-Dihydroxy-3-methylbutanoate <=> 3-Methyl-2-oxobutanoic acid + H2O (R04441, EC 4.2.1.9). Catalysed by dihydroxy-acid dehydratase: ilvD (WL1483_2083).
5. 3-Methyl-2-oxobutanoic acid <=> L-Valine. L-Valine + 2-Oxoglutarate <=> 3-Methyl-2-oxobutanoic acid + L-Glutamate (R01214, EC 2.6.1.42). Catalysed by branched-chain amino acid aminotransferase: ilvE (WL1483_2300).
6. New starting compound: 2-Oxobutanoate => (S)-2-Aceto-2-hydroxybutanoate. Pyruvate + 2-Oxobutanoate <=> (S)-2-Aceto-2-hydroxybutanoate + CO2 (R08648, EC 2.2.1.6). Catalysed by acetolactate synthase I/II/III large subunit: ilvG, budB, ilvI; acetolactate synthase I/III small subunit: ilvH; acetolactate synthase II small subunit: ilvM.
7. (S)-2-Aceto-2-hydroxybutanoate <=> (R)-3-Hydroxy-3-methyl-2-oxopentanoate (R05069, EC 1.1.1.86). Catalysed by ketol-acid reductoisomerase: ilvC.
8. (R)-3-Hydroxy-3-methyl-2-oxopentanoate => (R)-2,3-Dihydroxy-3-methylpentanoate. (R)-2,3-Dihydroxy-3-methylpentanoate + NADP+ <=> (R)-3-Hydroxy-3-methyl-2-oxopentanoate + NADPH + H+ (R05068, EC 1.1.1.86). Catalysed by ketol-acid reductoisomerase: ilvC.
9. (R)-2,3-Dihydroxy-3-methylpentanoate => (S)-3-Methyl-2-oxopentanoic acid. (R)-2,3-Dihydroxy-3-methylpentanoate <=> (S)-3-Methyl-2-oxopentanoic acid + H2O (R05070, EC 4.2.1.9). Catalysed by dihydroxy-acid dehydratase: ilvD.
10. (S)-3-Methyl-2-oxopentanoic acid <=> L-Isoleucine. L-Isoleucine + 2-Oxoglutarate <=> (S)-3-Methyl-2-oxopentanoic acid + L-Glutamate (R02199, EC 2.6.1.42). Catalysed by branched-chain amino acid aminotransferase: ilvE.

Lysine biosynthesis, succinyl-DAP pathway, aspartate => lysine (module M00016, complete in this genome)
1. L-Aspartate => 4-Phospho-L-aspartate. ATP + L-Aspartate <=> ADP + 4-Phospho-L-aspartate (R00480, EC 2.7.2.4). Catalysed by aspartate kinase: WL1483_4843, lysC (WL1483_546); bifunctional aspartokinase / homoserine dehydrogenase 1: thrA (WL1483_3647); bifunctional aspartokinase / homoserine dehydrogenase 2: metL (WL1483_482).
2. 4-Phospho-L-aspartate => L-Aspartate 4-semialdehyde. L-Aspartate 4-semialdehyde + Orthophosphate + NADP+ <=> 4-Phospho-L-aspartate + NADPH + H+ (R02291, EC 1.2.1.11). Catalysed by aspartate-semialdehyde dehydrogenase: asd (WL1483_3674), asd (WL1483_762).
3. L-Aspartate 4-semialdehyde => (2S,4S)-4-Hydroxy-2,3,4,5-tetrahydrodipicolinate. L-Aspartate 4-semialdehyde + Pyruvate <=> (2S,4S)-4-Hydroxy-2,3,4,5-tetrahydrodipicolinate + H2O (R10147, EC 4.3.3.7). Catalysed by 4-hydroxy-tetrahydrodipicolinate synthase: dapA (WL1483_277), dapA (WL1483_835).
4. (2S,4S)-4-Hydroxy-2,3,4,5-tetrahydrodipicolinate => 2,3,4,5-Tetrahydrodipicolinate. 2,3,4,5-Tetrahydrodipicolinate + NAD+ + H2O <=> (2S,4S)-4-Hydroxy-2,3,4,5-tetrahydrodipicolinate + NADH + H+ (R04198, EC 1.17.1.8). Catalysed by 4-hydroxy-tetrahydrodipicolinate reductase: dapB (WL1483_3500). Alternatively: 2,3,4,5-Tetrahydrodipicolinate + NADP+ + H2O <=> (2S,4S)-4-Hydroxy-2,3,4,5-tetrahydrodipicolinate + NADPH + H+ (R04199, EC 1.17.1.8). Catalysed by 4-hydroxy-tetrahydrodipicolinate reductase: dapB.
5. 2,3,4,5-Tetrahydrodipicolinate => N-Succinyl-2-L-amino-6-oxoheptanedioate. Succinyl-CoA + 2,3,4,5-Tetrahydrodipicolinate + H2O <=> CoA + N-Succinyl-2-L-amino-6-oxoheptanedioate (R04365, EC 2.3.1.117). Catalysed by 2,3,4,5-tetrahydropyridine-2,6-dicarboxylate N-succinyltransferase: dapD (WL1483_1479).
6. N-Succinyl-2-L-amino-6-oxoheptanedioate => N-Succinyl-LL-2,6-diaminoheptanedioate. N-Succinyl-LL-2,6-diaminoheptanedioate + 2-Oxoglutarate <=> N-Succinyl-2-L-amino-6-oxoheptanedioate + L-Glutamate (R04475, EC 2.6.1.17). Catalysed by acetylornithine/N-succinyldiaminopimelate aminotransferase: argD (WL1483_1452).
7. N-Succinyl-LL-2,6-diaminoheptanedioate => LL-2,6-Diaminoheptanedioate. N-Succinyl-LL-2,6-diaminoheptanedioate + H2O <=> Succinate + LL-2,6-Diaminoheptanedioate (R02734, EC 3.5.1.18). Catalysed by succinyl-diaminopimelate desuccinylase: dapE (WL1483_1533).
8. LL-2,6-Diaminoheptanedioate <=> meso-2,6-Diaminoheptanedioate (R02735, EC 5.1.1.7). Catalysed by diaminopimelate epimerase: dapF (WL1483_516).
9. meso-2,6-Diaminoheptanedioate => L-Lysine. meso-2,6-Diaminoheptanedioate <=> L-Lysine + CO2 (R00451, EC 4.1.1.20). Catalysed by diaminopimelate decarboxylase: WL1483_1327, lysA (WL1483_3138).

Methionine biosynthesis, aspartate => homoserine => methionine (module M00017, complete in this genome)
1. L-Aspartate => 4-Phospho-L-aspartate. Reaction R00480 (WL1483_4843, lysC, thrA, metL), as in step 1 of module M00016.
2. 4-Phospho-L-aspartate => L-Aspartate 4-semialdehyde. Reaction R02291 (asd), as in step 2 of module M00016.
3. L-Aspartate 4-semialdehyde => L-Homoserine. L-Homoserine + NAD+ <=> L-Aspartate 4-semialdehyde + NADH + H+ (R01773, EC 1.1.1.3). Catalysed by bifunctional aspartokinase / homoserine dehydrogenase 1: thrA; bifunctional aspartokinase / homoserine dehydrogenase 2: metL. Alternatively: L-Homoserine + NADP+ <=> L-Aspartate 4-semialdehyde + NADPH + H+ (R01775, EC 1.1.1.3). Catalysed by bifunctional aspartokinase / homoserine dehydrogenase 1: thrA; bifunctional aspartokinase / homoserine dehydrogenase 2: metL.
4. L-Homoserine => O-Succinyl-L-homoserine. Succinyl-CoA + L-Homoserine <=> CoA + O-Succinyl-L-homoserine (R01777, EC 2.3.1.46). Catalysed by homoserine O-succinyltransferase/O-acetyltransferase: metA (WL1483_213).
5. O-Succinyl-L-homoserine => L-Cystathionine. O-Succinyl-L-homoserine + L-Cysteine <=> L-Cystathionine + Succinate (R03260, EC 2.5.1.48). Catalysed by cystathionine gamma-synthase: metB (WL1483_1955).
6. From the product of step 3: L-Homoserine => O-Phospho-L-homoserine. ATP + L-Homoserine <=> ADP + O-Phospho-L-homoserine (R01771, EC 2.7.1.39). Catalysed by homoserine kinase: thrB (WL1483_3188).
7. O-Phospho-L-homoserine => L-Cystathionine. Reaction R13363.
8. L-Cystathionine => L-Homocysteine. L-Cystathionine + H2O <=> L-Homocysteine + Ammonia + Pyruvate (R01286, EC 4.4.1.13). Catalysed by cysteine-S-conjugate beta-lyase: WL1483_1482, malY (WL1483_2807).
9. L-Homocysteine => L-Methionine. 5-Methyltetrahydrofolate + L-Homocysteine <=> Tetrahydrofolate + L-Methionine (R00946, EC 2.1.1.13). Catalysed by 5-methyltetrahydrofolate--homocysteine methyltransferase: metH (WL1483_3947). Alternatively: 5-Methyltetrahydropteroyltri-L-glutamate + L-Homocysteine <=> Tetrahydropteroyltri-L-glutamate + L-Methionine (R04405, EC 2.1.1.14). Catalysed by 5-methyltetrahydropteroyltriglutamate--homocysteine methyltransferase: metE (WL1483_1765).

Histidine biosynthesis, PRPP => histidine (module M00026, complete in this genome)
1. 5-Phospho-alpha-D-ribose 1-diphosphate => 1-(5-Phospho-D-ribosyl)-ATP. 1-(5-Phospho-D-ribosyl)-ATP + Diphosphate <=> ATP + 5-Phospho-alpha-D-ribose 1-diphosphate (R01071, EC 2.4.2.17). Catalysed by ATP phosphoribosyltransferase: hisG (WL1483_2241).
2. 1-(5-Phospho-D-ribosyl)-ATP => Phosphoribosyl-AMP. 1-(5-Phospho-D-ribosyl)-ATP + H2O <=> Phosphoribosyl-AMP + Diphosphate (R04035, EC 3.6.1.31). Catalysed by phosphoribosyl-AMP cyclohydrolase / phosphoribosyl-ATP pyrophosphohydrolase: hisI (WL1483_857).
3. Phosphoribosyl-AMP => 5-(5-Phospho-D-ribosylaminoformimino)-1-(5-phosphoribosyl)-imidazole-4-carboxamide. Phosphoribosyl-AMP + H2O <=> 5-(5-Phospho-D-ribosylaminoformimino)-1-(5-phosphoribosyl)-imidazole-4-carboxamide (R04037, EC 3.5.4.19). Catalysed by phosphoribosyl-AMP cyclohydrolase / phosphoribosyl-ATP pyrophosphohydrolase: hisI.
4. 5-(5-Phospho-D-ribosylaminoformimino)-1-(5-phosphoribosyl)-imidazole-4-carboxamide <=> N-(5'-Phospho-D-1'-ribulosylformimino)-5-amino-1-(5''-phospho-D-ribosyl)-4-imidazolecarboxamide (R04640, EC 5.3.1.16). Catalysed by phosphoribosylformimino-5-aminoimidazole carboxamide ribotide isomerase: hisA (WL1483_2114).
5. N-(5'-Phospho-D-1'-ribulosylformimino)-5-amino-1-(5''-phospho-D-ribosyl)-4-imidazolecarboxamide => D-erythro-1-(Imidazol-4-yl)glycerol 3-phosphate. N-(5'-Phospho-D-1'-ribulosylformimino)-5-amino-1-(5''-phospho-D-ribosyl)-4-imidazolecarboxamide + L-Glutamine <=> D-erythro-1-(Imidazol-4-yl)glycerol 3-phosphate + 1-(5'-Phosphoribosyl)-5-amino-4-imidazolecarboxamide + L-Glutamate (R04558, EC 4.3.2.10). Catalysed by imidazole glycerol-phosphate synthase subunit HisF: hisF (WL1483_392); imidazole glycerol-phosphate synthase subunit HisH: hisH (WL1483_336).
6. D-erythro-1-(Imidazol-4-yl)glycerol 3-phosphate => 3-(Imidazol-4-yl)-2-oxopropyl phosphate. D-erythro-1-(Imidazol-4-yl)glycerol 3-phosphate <=> 3-(Imidazol-4-yl)-2-oxopropyl phosphate + H2O (R03457, EC 4.2.1.19). Catalysed by imidazoleglycerol-phosphate dehydratase / histidinol-phosphatase: hisB (WL1483_2086).
7. 3-(Imidazol-4-yl)-2-oxopropyl phosphate => L-Histidinol phosphate. L-Histidinol phosphate + 2-Oxoglutarate <=> 3-(Imidazol-4-yl)-2-oxopropyl phosphate + L-Glutamate (R03243, EC 2.6.1.9). Catalysed by histidinol-phosphate aminotransferase: hisC (WL1483_1602).
8. L-Histidinol phosphate => L-Histidinol. L-Histidinol phosphate + H2O <=> L-Histidinol + Orthophosphate (R03013, EC 3.1.3.15). Catalysed by imidazoleglycerol-phosphate dehydratase / histidinol-phosphatase: hisB; histidinol-phosphatase: WL1483_815.
9. L-Histidinol => L-Histidinal. L-Histidinol + NAD+ <=> L-Histidinal + NADH + H+ (R03012, EC 1.1.1.23). Catalysed by histidinol dehydrogenase: hisD (WL1483_2268).
10. L-Histidinal => L-Histidine. L-Histidinal + H2O + NAD+ <=> L-Histidine + NADH + H+ (R01163, EC 1.1.1.23). Catalysed by histidinol dehydrogenase: hisD.

Shikimate pathway, phosphoenolpyruvate + erythrose-4P => chorismate (module M00022, complete in this genome)
1. Phosphoenolpyruvate + D-Erythrose 4-phosphate => 2-Dehydro-3-deoxy-D-arabino-heptonate 7-phosphate. Phosphoenolpyruvate + D-Erythrose 4-phosphate + H2O <=> 2-Dehydro-3-deoxy-D-arabino-heptonate 7-phosphate + Orthophosphate (R01826, EC 2.5.1.54). Catalysed by 3-deoxy-7-phosphoheptulonate synthase: aroF (WL1483_138), aroH (WL1483_2166), aroH (WL1483_3622), aroG (WL1483_73); 3-deoxy-7-phosphoheptulonate synthase: aroF (WL1483_2636).
2. 2-Dehydro-3-deoxy-D-arabino-heptonate 7-phosphate => 3-Dehydroquinate. 2-Dehydro-3-deoxy-D-arabino-heptonate 7-phosphate <=> 3-Dehydroquinate + Orthophosphate (R03083, EC 4.2.3.4). Catalysed by 3-dehydroquinate synthase: aroB (WL1483_3332).
3. 3-Dehydroquinate => 3-Dehydroshikimate. 3-Dehydroquinate <=> 3-Dehydroshikimate + H2O (R03084, EC 4.2.1.10). Catalysed by 3-dehydroquinate dehydratase II: aroQ (WL1483_1658).
4. 3-Dehydroshikimate => Shikimate. Shikimate + NADP+ <=> 3-Dehydroshikimate + NADPH + H+ (R02413, EC 1.1.1.25). Catalysed by shikimate dehydrogenase: aroE (WL1483_731).
5. Shikimate => Shikimate 3-phosphate. ATP + Shikimate <=> ADP + Shikimate 3-phosphate (R02412, EC 2.7.1.71). Catalysed by shikimate kinase: aroK (WL1483_3322).
6. Shikimate 3-phosphate => 5-O-(1-Carboxyvinyl)-3-phosphoshikimate. Phosphoenolpyruvate + Shikimate 3-phosphate <=> Orthophosphate + 5-O-(1-Carboxyvinyl)-3-phosphoshikimate (R03460, EC 2.5.1.19). Catalysed by 3-phosphoshikimate 1-carboxyvinyltransferase: aroA (WL1483_3358).
7. 5-O-(1-Carboxyvinyl)-3-phosphoshikimate => Chorismate. 5-O-(1-Carboxyvinyl)-3-phosphoshikimate <=> Chorismate + Orthophosphate (R01714, EC 4.2.3.5). Catalysed by chorismate synthase: aroC (WL1483_2605).

Tryptophan biosynthesis, chorismate => tryptophan (module M00023, complete in this genome)
1. Chorismate => Anthranilate. Chorismate + Ammonia <=> Anthranilate + Pyruvate + H2O (R00985, EC 4.1.3.27). Catalysed by anthranilate synthase component I: trpE (WL1483_3378); anthranilate synthase component II: WL1483_3195. Alternatively: Chorismate + L-Glutamine <=> Anthranilate + Pyruvate + L-Glutamate (R00986, EC 4.1.3.27). Catalysed by anthranilate synthase component I: trpE; anthranilate synthase component II: WL1483_3195.
2. Anthranilate => N-(5-Phospho-D-ribosyl)anthranilate. N-(5-Phospho-D-ribosyl)anthranilate + Diphosphate <=> Anthranilate + 5-Phospho-alpha-D-ribose 1-diphosphate (R01073, EC 2.4.2.18). Catalysed by anthranilate phosphoribosyltransferase: trpD (WL1483_2862).
3. N-(5-Phospho-D-ribosyl)anthranilate <=> 1-(2-Carboxyphenylamino)-1-deoxy-D-ribulose 5-phosphate (R03509, EC 5.3.1.24). Catalysed by indole-3-glycerol phosphate synthase / phosphoribosylanthranilate isomerase: trpCF (WL1483_1096).
4. 1-(2-Carboxyphenylamino)-1-deoxy-D-ribulose 5-phosphate => Indoleglycerol phosphate. 1-(2-Carboxyphenylamino)-1-deoxy-D-ribulose 5-phosphate <=> Indoleglycerol phosphate + CO2 + H2O (R03508, EC 4.1.1.48). Catalysed by indole-3-glycerol phosphate synthase / phosphoribosylanthranilate isomerase: trpCF.
5. Indoleglycerol phosphate => L-Tryptophan. L-Serine + Indoleglycerol phosphate <=> L-Tryptophan + D-Glyceraldehyde 3-phosphate + H2O (R02722, EC 4.2.1.20). Catalysed by tryptophan synthase alpha chain: trpA (WL1483_1758); tryptophan synthase beta chain: trpB (WL1483_1739).

Glycolysis, core module involving three-carbon compounds (module M00002, complete in this genome)
1. Glycerone phosphate <=> D-Glyceraldehyde 3-phosphate. D-Glyceraldehyde 3-phosphate <=> Glycerone phosphate (R01015, EC 5.3.1.1). Catalysed by triosephosphate isomerase (TIM): tpiA (WL1483_2327).
2. D-Glyceraldehyde 3-phosphate <=> 3-Phospho-D-glyceroyl phosphate. D-Glyceraldehyde 3-phosphate + Orthophosphate + NAD+ <=> 3-Phospho-D-glyceroyl phosphate + NADH + H+ (R01061, EC 1.2.1.12). Catalysed by glyceraldehyde 3-phosphate dehydrogenase (phosphorylating): gap2 (WL1483_3095), gapA (WL1483_676).
3. 3-Phospho-D-glyceroyl phosphate <=> 3-Phospho-D-glycerate. ATP + 3-Phospho-D-glycerate <=> ADP + 3-Phospho-D-glyceroyl phosphate (R01512, EC 2.7.2.3). Catalysed by phosphoglycerate kinase: pgk (WL1483_3517).
4. 3-Phospho-D-glycerate <=> 2-Phospho-D-glycerate. 2-Phospho-D-glycerate <=> 3-Phospho-D-glycerate (R01518, EC 5.4.2.12). Catalysed by 2,3-bisphosphoglycerate-independent phosphoglycerate mutase: gpmI (WL1483_1142).
5. 2-Phospho-D-glycerate <=> Phosphoenolpyruvate. 2-Phospho-D-glycerate <=> Phosphoenolpyruvate + H2O (R00658, EC 4.2.1.11). Catalysed by enolase 1/2/3: eno (WL1483_795).
6. Phosphoenolpyruvate => Pyruvate. ATP + Pyruvate <=> ADP + Phosphoenolpyruvate (R00200, EC 2.7.1.40). Catalysed by pyruvate kinase: pykA (WL1483_1451), pykF (WL1483_3584).

Ornithine biosynthesis, glutamate => ornithine (module M00028, complete in this genome)
1. L-Glutamate => N-Acetyl-L-glutamate. Acetyl-CoA + L-Glutamate <=> CoA + N-Acetyl-L-glutamate (R00259, EC 2.3.1.1). Catalysed by amino-acid N-acetyltransferase: argA (WL1483_480).
2. N-Acetyl-L-glutamate => N-Acetyl-L-glutamate 5-phosphate. ATP + N-Acetyl-L-glutamate <=> ADP + N-Acetyl-L-glutamate 5-phosphate (R02649, EC 2.7.2.8). Catalysed by acetylglutamate kinase: argB (WL1483_2685).
3. N-Acetyl-L-glutamate 5-phosphate => N-Acetyl-L-glutamate 5-semialdehyde. N-Acetyl-L-glutamate 5-semialdehyde + Orthophosphate + NADP+ <=> N-Acetyl-L-glutamate 5-phosphate + NADPH + H+ (R03443, EC 1.2.1.38). Catalysed by N-acetyl-gamma-glutamyl-phosphate reductase: argC (WL1483_2953).
4. N-Acetyl-L-glutamate 5-semialdehyde => N-Acetylornithine. N-Acetylornithine + 2-Oxoglutarate <=> N-Acetyl-L-glutamate 5-semialdehyde + L-Glutamate (R02283, EC 2.6.1.11). Catalysed by acetylornithine/N-succinyldiaminopimelate aminotransferase: argD.
5. N-Acetylornithine => L-Ornithine. N-Acetylornithine + H2O <=> Acetate + L-Ornithine (R00669, EC 3.5.1.16). Catalysed by acetylornithine deacetylase: argE (WL1483_3672).

Pentose phosphate pathway, non-oxidative phase, fructose-6P => ribose-5P (module M00007, complete in this genome)
1. D-Fructose 6-phosphate + D-Glyceraldehyde 3-phosphate <=> D-Erythrose 4-phosphate + D-Xylulose 5-phosphate (R01067, EC 2.2.1.1). Catalysed by transketolase: tkt1 (WL1483_4343).
2. D-Erythrose 4-phosphate + D-Fructose 6-phosphate <=> Sedoheptulose 7-phosphate + D-Glyceraldehyde 3-phosphate. Sedoheptulose 7-phosphate + D-Glyceraldehyde 3-phosphate <=> D-Erythrose 4-phosphate + D-Fructose 6-phosphate (R08575, EC 2.2.1.2). Catalysed by transaldolase: tal (WL1483_1654).
3. Sedoheptulose 7-phosphate + D-Glyceraldehyde 3-phosphate <=> D-Ribose 5-phosphate + D-Xylulose 5-phosphate (R01641, EC 2.2.1.1). Catalysed by transketolase: tkt1.
4. D-Xylulose 5-phosphate <=> D-Ribulose 5-phosphate. D-Ribulose 5-phosphate <=> D-Xylulose 5-phosphate (R01529, EC 5.1.3.1). Catalysed by ribulose-phosphate 3-epimerase: rpe (WL1483_3061).
5. D-Ribulose 5-phosphate <=> D-Ribose 5-phosphate. D-Ribose 5-phosphate <=> D-Ribulose 5-phosphate (R01056, EC 5.3.1.6). Catalysed by ribose 5-phosphate isomerase A: rpiA (WL1483_3256).

Citrate cycle, first carbon oxidation, oxaloacetate => 2-oxoglutarate (module M00010, complete in this genome)
1. Oxaloacetate + Acetyl-CoA => Citrate. Citrate + CoA <=> Acetyl-CoA + H2O + Oxaloacetate (R00351, EC 2.3.3.1, 2.3.3.5). Catalysed by citrate synthase: gltA (WL1483_1296); 2-methylcitrate synthase: prpC (WL1483_2521).
2. Citrate => Isocitrate. Citrate <=> cis-Aconitate + H2O (R01325, EC 4.2.1.3). Catalysed by aconitate hydratase 2 / 2-methylisocitrate dehydratase: acnB (WL1483_3119). Then: Isocitrate <=> cis-Aconitate + H2O (R01900, EC 4.2.1.3). Catalysed by aconitate hydratase 2 / 2-methylisocitrate dehydratase: acnB. Alternatively: Citrate <=> Isocitrate (R01324, EC 4.2.1.3). Catalysed by aconitate hydratase 2 / 2-methylisocitrate dehydratase: acnB.
3. Isocitrate => 2-Oxoglutarate. Isocitrate + NADP+ <=> Oxalosuccinate + NADPH + H+ (R01899, EC 1.1.1.42). Catalysed by isocitrate dehydrogenase: icd (WL1483_3527). Then: Oxalosuccinate <=> 2-Oxoglutarate + CO2 (R00268, EC 1.1.1.42). Catalysed by isocitrate dehydrogenase: icd. Alternatively: Isocitrate + NADP+ <=> 2-Oxoglutarate + CO2 + NADPH + H+ (R00267, EC 1.1.1.42). Catalysed by isocitrate dehydrogenase: icd. Alternatively: Isocitrate + NAD+ <=> 2-Oxoglutarate + CO2 + NADH + H+ (R00709, EC 1.1.1.41). Catalysed by isocitrate dehydrogenase (NAD+): idh5 (WL1483_4388).

Serine biosynthesis, glycerate-3P => serine (module M00020, complete in this genome)
1. 3-Phospho-D-glycerate <=> 3-Phosphonooxypyruvate. 3-Phospho-D-glycerate + NAD+ <=> 3-Phosphonooxypyruvate + NADH + H+ (R01513, EC 1.1.1.95). Catalysed by D-3-phosphoglycerate dehydrogenase / 2-oxoglutarate reductase: serA (WL1483_1490), WL1483_3694.
2. 3-Phosphonooxypyruvate <=> O-Phospho-L-serine. O-Phospho-L-serine + 2-Oxoglutarate <=> 3-Phosphonooxypyruvate + L-Glutamate (R04173, EC 2.6.1.52). Catalysed by phosphoserine aminotransferase: serC (WL1483_3496).
3. O-Phospho-L-serine => L-Serine. O-Phospho-L-serine + H2O <=> L-Serine + Orthophosphate (R00582, EC 3.1.3.3). Catalysed by phosphoserine phosphatase: WL1483_4321, WL1483_521.

Phenylalanine biosynthesis, chorismate => phenylpyruvate => phenylalanine (module M00024, complete in this genome)
1. Chorismate <=> Prephenate (R01715, EC 5.4.99.5). Catalysed by chorismate mutase / prephenate dehydratase: pheA (WL1483_1284); chorismate mutase / prephenate dehydrogenase: tyrA (WL1483_4344).
2. Prephenate => Phenylpyruvate. Prephenate <=> Phenylpyruvate + H2O + CO2 (R01373, EC 4.2.1.51). Catalysed by chorismate mutase / prephenate dehydratase: pheA.
3. Phenylpyruvate => L-Phenylalanine. L-Phenylalanine + 2-Oxoglutarate <=> Phenylpyruvate + L-Glutamate (R00694, EC 2.6.1.1, 2.6.1.57, 2.6.1.9). Catalysed by aspartate aminotransferase: aspC (WL1483_3290); histidinol-phosphate aminotransferase: hisC; aromatic-amino-acid transaminase: tyrB (WL1483_3693).

Tyrosine biosynthesis, chorismate => HPP => tyrosine (module M00025, complete in this genome)
1. Chorismate => Prephenate. Reaction R01715 (pheA, tyrA), as in step 1 of module M00024.
2. Prephenate => 3-(4-Hydroxyphenyl)pyruvate. Prephenate + NAD+ <=> 3-(4-Hydroxyphenyl)pyruvate + CO2 + NADH + H+ (R01728, EC 1.3.1.12). Catalysed by chorismate mutase / prephenate dehydrogenase: tyrA.
3. 3-(4-Hydroxyphenyl)pyruvate => L-Tyrosine. L-Tyrosine + 2-Oxoglutarate <=> 3-(4-Hydroxyphenyl)pyruvate + L-Glutamate (R00734, EC 2.6.1.1, 2.6.1.57, 2.6.1.9). Catalysed by aspartate aminotransferase: aspC; histidinol-phosphate aminotransferase: hisC; aromatic-amino-acid transaminase: tyrB.

Proline biosynthesis, glutamate => proline (module M00015, complete in this genome)
1. L-Glutamate => L-Glutamyl 5-phosphate. ATP + L-Glutamate <=> ADP + L-Glutamyl 5-phosphate (R00239, EC 2.7.2.11). Catalysed by glutamate 5-kinase: proB (WL1483_4043).
2. L-Glutamyl 5-phosphate => L-Glutamate 5-semialdehyde. L-Glutamate 5-semialdehyde + Orthophosphate + NADP+ <=> L-Glutamyl 5-phosphate + NADPH + H+ (R03313, EC 1.2.1.41). Catalysed by glutamate-5-semialdehyde dehydrogenase: proA (WL1483_424).
3. L-Glutamate 5-semialdehyde => (S)-1-Pyrroline-5-carboxylate. L-Glutamate 5-semialdehyde <=> (S)-1-Pyrroline-5-carboxylate + H2O (R03314). Non-enzymatic.
4. (S)-1-Pyrroline-5-carboxylate => L-Proline. L-Proline + NADP+ <=> (S)-1-Pyrroline-5-carboxylate + NADPH + H+ (R01251, EC 1.5.1.2). Catalysed by pyrroline-5-carboxylate reductase: proC (WL1483_354).

Arginine biosynthesis, ornithine => arginine (module M00844, complete in this genome)
1. Carbamoyl phosphate + L-Ornithine => L-Citrulline. Carbamoyl phosphate + L-Ornithine <=> Orthophosphate + L-Citrulline (R01398, EC 2.1.3.3). Catalysed by ornithine carbamoyltransferase: argF (WL1483_1980), argF (WL1483_3814).
2. L-Citrulline + L-Aspartate => N-(L-Arginino)succinate. ATP + L-Citrulline + L-Aspartate <=> AMP + Diphosphate + N-(L-Arginino)succinate (R01954, EC 6.3.4.5). Catalysed by argininosuccinate synthase: argG (WL1483_1206).
3. N-(L-Arginino)succinate => L-Arginine + Fumarate. N-(L-Arginino)succinate <=> Fumarate + L-Arginine (R01086, EC 4.3.2.1). Catalysed by argininosuccinate lyase: argH (WL1483_443).

Cysteine biosynthesis, serine => cysteine (module M00021, complete in this genome)
1. L-Serine => O-Acetyl-L-serine. L-Serine + Acetyl-CoA <=> O-Acetyl-L-serine + CoA (R00586, EC 2.3.1.30). Catalysed by serine O-acetyltransferase: cysE (WL1483_1762).
2. O-Acetyl-L-serine + Hydrogen sulfide => L-Cysteine. O-Acetyl-L-serine + Hydrogen sulfide <=> L-Cysteine + Acetate (R00897, EC 2.5.1.47). Catalysed by cysteine synthase: cysK (WL1483_2587).

Isoleucine biosynthesis, pyruvate => 2-oxobutanoate (module M00535, partly present)
1. Pyruvate => (R)-2-Methylmalate. Reaction R07399.
2. (R)-2-Methylmalate => 2-Methylmaleate. (R)-2-Methylmalate <=> 2-Methylmaleate + H2O (R03896, EC 4.2.1.35). Catalysed by 3-isopropylmalate/(R)-2-methylmalate dehydratase large subunit: leuC (WL1483_3392); 3-isopropylmalate/(R)-2-methylmalate dehydratase small subunit: leuD (WL1483_732).
3. 2-Methylmaleate => D-erythro-3-Methylmalate. 2-Methylmaleate + H2O <=> D-erythro-3-Methylmalate (R03898, EC 4.2.1.35). Catalysed by 3-isopropylmalate/(R)-2-methylmalate dehydratase large subunit: leuC; 3-isopropylmalate/(R)-2-methylmalate dehydratase small subunit: leuD.
4. D-erythro-3-Methylmalate => 2-Oxobutanoate. 2-Oxobutanoate + CO2 + NADH + H+ <=> D-erythro-3-Methylmalate + NAD+ (R00994, EC 1.1.1.85). Catalysed by 3-isopropylmalate dehydrogenase: leuB (WL1483_903).

Cysteine biosynthesis, methionine => cysteine (module M00609, partly present)
1. L-Methionine => S-Adenosyl-L-methionine. Orthophosphate + Diphosphate + S-Adenosyl-L-methionine <=> ATP + L-Methionine + H2O (R00177, EC 2.5.1.6). Catalysed by S-adenosylmethionine synthetase: metK (WL1483_2261).
2. S-Adenosyl-L-methionine => S-Adenosyl-L-homocysteine. Reaction R10404.
3. S-Adenosyl-L-homocysteine => S-Ribosyl-L-homocysteine. S-Adenosyl-L-homocysteine + H2O <=> S-Ribosyl-L-homocysteine + Adenine (R00194, EC 3.2.2.9). Catalysed by adenosylhomocysteine nucleosidase: mtnN (WL1483_3).
4. S-Ribosyl-L-homocysteine => L-Homocysteine. S-Ribosyl-L-homocysteine <=> (S)-4,5-Dihydroxypentane-2,3-dione + L-Homocysteine (R01291, EC 4.4.1.21). Catalysed by S-ribosylhomocysteine lyase: luxS (WL1483_4060).
5. L-Homocysteine => L-Cystathionine. Reaction R10305.
6. L-Cystathionine => L-Cysteine. Reaction R01001.

Formaldehyde assimilation, ribulose monophosphate pathway (module M00345, partly present)
1. D-Ribulose 5-phosphate + Formaldehyde <=> D-arabino-Hex-3-ulose 6-phosphate. Reaction R05338.
2. D-arabino-Hex-3-ulose 6-phosphate <=> D-Fructose 6-phosphate. Reaction R05339.
3. D-Fructose 6-phosphate <=> D-Fructose 1,6-bisphosphate. ATP + D-Fructose 6-phosphate <=> ADP + D-Fructose 1,6-bisphosphate (R00756, EC 2.7.1.11). Catalysed by 6-phosphofructokinase 1: pfkA (WL1483_3646).
4. D-Fructose 1,6-bisphosphate <=> D-Glyceraldehyde 3-phosphate. D-Fructose 1,6-bisphosphate <=> Glycerone phosphate + D-Glyceraldehyde 3-phosphate (R01068, EC 4.1.2.13). Catalysed by fructose-bisphosphate aldolase, class II: fba (WL1483_4196).

Further reactions
N-Acetyl-L-citrulline => L-Citrulline. N-Acetyl-L-citrulline + H2O <=> Acetate + L-Citrulline (R09107, EC 3.5.1.16). Catalysed by acetylornithine deacetylase: argE.
L-Threonine => 2-Oxobutanoate. L-Threonine <=> 2-Oxobutanoate + Ammonia (R00996, EC 4.3.1.19). Catalysed by threonine dehydratase: ilvA (WL1483_1569).
O-Phospho-L-homoserine => L-Threonine. O-Phospho-L-homoserine + H2O <=> L-Threonine + Orthophosphate (R01466, EC 4.2.3.1). Catalysed by threonine synthase: thrC (WL1483_1696).
Prephenate => L-Arogenate. Oxaloacetate + L-Arogenate <=> L-Aspartate + Prephenate (R01731, EC 2.6.1.57). Catalysed by aromatic-amino-acid transaminase: tyrB.
L-Arogenate => L-Phenylalanine. L-Arogenate <=> L-Phenylalanine + H2O + CO2 (R00691, EC 4.2.1.51). Catalysed by chorismate mutase / prephenate dehydratase: pheA.
D-Ribose 5-phosphate => 5-Phospho-alpha-D-ribose 1-diphosphate. ATP + D-Ribose 5-phosphate <=> AMP + 5-Phospho-alpha-D-ribose 1-diphosphate (R01049, EC 2.7.6.1). Catalysed by ribose-phosphate pyrophosphokinase: prs (WL1483_703).
3-Methyl-2-oxobutanoic acid => alpha-Isopropylmalate. alpha-Isopropylmalate + CoA <=> Acetyl-CoA + 3-Methyl-2-oxobutanoic acid + H2O (R01213, EC 2.3.3.13). Catalysed by 2-isopropylmalate synthase: leuA (WL1483_3739).
alpha-Isopropylmalate => (2R,3S)-3-Isopropylmalate. (2R,3S)-3-Isopropylmalate <=> alpha-Isopropylmalate (R10170, EC 4.2.1.33). Catalysed by 3-isopropylmalate/(R)-2-methylmalate dehydratase large subunit: leuC; 3-isopropylmalate/(R)-2-methylmalate dehydratase small subunit: leuD.
(2R,3S)-3-Isopropylmalate => 4-Methyl-2-oxopentanoate. (2R,3S)-3-Isopropylmalate + NAD+ <=> 4-Methyl-2-oxopentanoate + CO2 + NADH + H+ (R10052, EC 1.1.1.85). Catalysed by 3-isopropylmalate dehydrogenase: leuB.
L-Aspartate <=> Oxaloacetate. L-Aspartate + 2-Oxoglutarate <=> Oxaloacetate + L-Glutamate (R00355, EC 2.6.1.1). Catalysed by aspartate aminotransferase: aspC.
L-Aspartate => L-Asparagine. ATP + L-Aspartate + Ammonia <=> AMP + Diphosphate + L-Asparagine (R00483, EC 6.3.1.1). Catalysed by aspartate--ammonia ligase: asnA (WL1483_2820).
L-Aspartate => L-Asparagine. ATP + L-Aspartate + L-Glutamine + H2O <=> AMP + Diphosphate + L-Asparagine + L-Glutamate (R00578, EC 6.3.5.4). Catalysed by asparagine synthase (glutamine-hydrolysing): asnB (WL1483_1551).
L-Glutamate => L-Glutamine. ATP + L-Glutamate + Ammonia <=> ADP + Orthophosphate + L-Glutamine (R00253, EC 6.3.1.2). Catalysed by glutamine synthetase: glnA (WL1483_3543), WL1483_4175, WL1483_899.
L-Glutamine => L-Glutamate. 2 L-Glutamate + NADP+ <=> L-Glutamine + 2-Oxoglutarate + NADPH + H+ (R00114, EC 1.4.1.13). Catalysed by glutamate synthase (NADPH) large chain: gltB (WL1483_2763); glutamate synthase (NADPH) small chain: gltD (WL1483_3757).
Glycine <=> L-Serine. 5,10-Methylenetetrahydrofolate + Glycine + H2O <=> Tetrahydrofolate + L-Serine (R00945, EC 2.1.2.1). Catalysed by glycine hydroxymethyltransferase: glyA (WL1483_809).
L-Serine => Pyruvate. L-Serine <=> Pyruvate + Ammonia (R00220, EC 4.3.1.17, 4.3.1.19). Catalysed by L-serine dehydratase: sdaA (WL1483_1785); threonine dehydratase: ilvA.
2-Oxoglutarate <=> L-Glutamate. L-Alanine + 2-Oxoglutarate <=> Pyruvate + L-Glutamate (R00258, EC 2.6.1.2). Catalysed by alanine-synthesizing transaminase: alaA (WL1483_1007).
(S)-1-Pyrroline-5-carboxylate => L-Proline. L-Proline + NAD+ <=> (S)-1-Pyrroline-5-carboxylate + NADH + H+ (R01248, EC 1.5.1.2). Catalysed by pyrroline-5-carboxylate reductase: proC.
O-Phospho-L-serine => L-Cysteine. O-Phospho-L-serine + Hydrogen sulfide <=> L-Cysteine + Orthophosphate (R07274, EC 2.5.1.47). Catalysed by cysteine synthase: cysK.
L-Phenylalanine => L-Tyrosine. Tetrahydrobiopterin + L-Phenylalanine + Oxygen <=> Dihydrobiopterin + L-Tyrosine + H2O (R01795, EC 1.14.16.1). Catalysed by phenylalanine-4-hydroxylase: phhA (WL1483_3766).
L-Histidinol => L-Histidine. L-Histidinol + 2 NAD+ + H2O <=> L-Histidine + 2 NADH + 2 H+ (R01158, EC 1.1.1.23). Catalysed by histidinol dehydrogenase: hisD.
L-Leucine <=> 4-Methyl-2-oxopentanoate. L-Leucine + 2-Oxoglutarate <=> 4-Methyl-2-oxopentanoate + L-Glutamate (R01090, EC 2.6.1.42). Catalysed by branched-chain amino acid aminotransferase: ilvE.

Modules complete in this genome
Valine/isoleucine biosynthesis, pyruvate => valine / 2-oxobutanoate => isoleucine (M00019)
Serine biosynthesis, glycerate-3P => serine (M00020)
Cysteine biosynthesis, serine => cysteine (M00021)
Shikimate pathway, phosphoenolpyruvate + erythrose-4P => chorismate (M00022)
Tryptophan biosynthesis, chorismate => tryptophan (M00023)
Phenylalanine biosynthesis, chorismate => phenylpyruvate => phenylalanine (M00024)
Tyrosine biosynthesis, chorismate => HPP => tyrosine (M00025)
Histidine biosynthesis, PRPP => histidine (M00026)
Ornithine biosynthesis, glutamate => ornithine (M00028)
Citrate cycle, first carbon oxidation, oxaloacetate => 2-oxoglutarate (M00010)
Glycolysis, core module involving three-carbon compounds (M00002)
PRPP biosynthesis, ribose-5P => PRPP (M00005)
Pentose phosphate pathway, non-oxidative phase, fructose-6P => ribose-5P (M00007)
Proline biosynthesis, glutamate => proline (M00015)
Lysine biosynthesis, succinyl-DAP pathway, aspartate => lysine (M00016)
Methionine biosynthesis, aspartate => homoserine => methionine (M00017)
Threonine biosynthesis, aspartate => homoserine => threonine (M00018)
Isoleucine biosynthesis, threonine => 2-oxobutanoate => isoleucine (M00570)
Leucine biosynthesis, 2-oxoisovalerate => 2-oxoisocaproate (M00432)
Arginine biosynthesis, ornithine => arginine (M00844)
